One subsystem of sve_target_model_sco_complete (kaist-sbml/gem), a genome-scale metabolic model of an organism or community that the file does not name: 5 reactions and 10 genes.

- ATP + Cob(I)yrinate a,c diamide ⇌ Adenosyl cobyrinate diamide + Inorganic triphosphate in the cytoplasm. ATP:cob(I)yrinic acid-a,c-diamide Cobeta-adenosyltransferase, encoded by SVEN_RS24970.
- H2O + Adenosyl cobinamide ⇌ (R)-1-Aminopropan-2-ol + adenosyl-cobyric acid in the cytoplasm. adenosylcobinamide amidohydrolase, encoded by SVEN_RS04510.
- Protoporphyrin + ATP + magnesium + H2O ⇌ Phosphate + 3 H+ + ADP + Mg-protoporphyrin IX in the cytoplasm. Magnesium-protoporphyrin IX chelatase, encoded by SVEN_RS07340 or SVEN_RS13615.
- Cobalt-sirohydrochlorin + 2 H+ ⇌ sirohydrochlorin + Co2+ in the cytoplasm. sirohydrochlorin cobalt-lyase, encoded by SVEN_RS15065 or SVEN_RS11115.
- Fe3+ + Globin + carbon monoxide(1+) + biliverdin(2-) + Flavin adenine dinucleotide oxidized + 3 H2O ⇌ Flavin adenine dinucleotide reduced + 3 O2 + Hemoglobin in the cytoplasm. Hemoglobin:oxygen oxidoreductase (alpha-methylene-oxydizing, hydroxylating), encoded by SVEN_RS35660 or SVEN_RS09590 or SVEN_RS18645 or SVEN_RS10065.

Subsystem: Porphyrin and chlorophyll metabolism